One subsystem of CH (cumbof/muODE), a genome-scale metabolic model of an organism or community that the file does not name: 14 reactions and 10 genes.

1. glutamate racemase, EC 5.1.1.3
   L-Glutamate ⇌ D-Glutamate  (cytosol)
   Genes: CP036523_1_9
   KEGG R00260; MetaNetX MNXR100288

2. UDP-N-acetylmuramoyl-L-alanine:D-glutamate ligase(ADP-forming), EC 6.3.2.9
   ATP + D-Glutamate + UDP-N-acetylmuramoyl-L-alanine → Phosphate + H+ + ADP + UDP-N-acetylmuramoyl-L-alanyl-D-glutamate  (cytosol)
   Genes: CP036523_1_730
   KEGG R02783; MetaNetX MNXR105038

3. UDP-N-acetylmuramoyl-L-alanyl-D-glutamate:(L)-meso-2,6-diaminoheptanedioate gamma-ligase (ADP-forming), EC 6.3.2.13
   ATP + meso-2,6-Diaminopimelate + UDP-N-acetylmuramoyl-L-alanyl-D-glutamate → Phosphate + H+ + ADP + UDP-N-acetylmuramoyl-L-alanyl-D-gamma-glutamyl-meso-2-6-diaminopimelate  (cytosol)
   Genes: CP036523_1_700
   KEGG R02788; MetaNetX MNXR107722

4. UDP-N-acetylmuramoyl-L-alanyl-D-glutamyl-meso-2,6-diaminoheptanedioate:D-alanyl-D-alanine ligase(ADP-forming), EC 6.3.2.10
   ATP + Ala-Ala + UDP-N-acetylmuramoyl-L-alanyl-D-gamma-glutamyl-meso-2-6-diaminopimelate → Phosphate + H+ + ADP + UDP-N-acetylmuramoyl-L-alanyl-D-glutamyl-6-carboxy-L-lysyl-D-alanyl- D-alanine  (cytosol)
   Genes: CP036523_1_728
   KEGG R04617; MetaNetX MNXR109004

5. UDP-N-acetylmuramoyl-L-alanyl-gamma-D-glutamyl-meso-2,6-diaminopimeloyl-D-alanyl-D-alanine:undecaprenyl-phosphate phospho-N-acetylmuramoyl-pentapeptide-transferase, EC 2.7.8.13
   UDP-N-acetylmuramoyl-L-alanyl-D-glutamyl-6-carboxy-L-lysyl-D-alanyl- D-alanine + Undecaprenylphosphate ⇌ UMP + Undecaprenyl-diphospho-N-acetylmuramoyl-L-alanyl-D-glutamyl-meso-2-6-diaminopimeloyl-D-alanyl-D-alanine  (cytosol)
   Genes: CP036523_1_729

6. UDPMurAc(oyl-L-Ala-D-gamma-Glu-L-Lys-D-Ala-D-Ala):undecaprenyl-phosphate phospho-N-acetylmuramoyl-pentapeptide-transferase, EC 2.7.8.13
   UDPMurAc(oyl-L-Ala-D-gamma-Glu-L-Lys-D-Ala-D-Ala) + Undecaprenylphosphate ⇌ UMP + MurAc(oyl-L-Ala-D-gamma-Glu-L-Lys-D-Ala-D-Ala)-diphospho- undecaprenol  (cytosol)
   Genes: CP036523_1_729

7. UDP-N-acetyl-D-glucosamine:N-acetyl-alpha-D-muramyl(oyl-L-Ala-gamma-D-Glu-L-Lys-D-Ala-D-Ala)-diphosphoundecaprenol 4-beta-N-acetylglucosaminlytransferase, EC 2.4.1.227
   UDP-N-acetylglucosamine + MurAc(oyl-L-Ala-D-gamma-Glu-L-Lys-D-Ala-D-Ala)-diphospho- undecaprenol ⇌ UDP + Undecaprenyl-diphospho-N-acetylmuramoyl-(N-acetylglucosamine)-L-alanyl-gamma-D-glutamyl-L-lysyl-D-alanyl-D-alanine  (cytosol)
   Genes: CP036523_1_731
   KEGG R05662, R06173; MetaNetX MNXR105036

8. UDP-N-acetyl-D-glucosamine:undecaprenyl-diphospho-N-acetylmuramoyl-L-alanyl-gamma-D-glutamyl-meso-2,6-diaminopimeloyl-D-alanyl-D-alanine 4-beta-N-acetylglucosaminlytransferase, EC 2.4.1.227
   UDP-N-acetylglucosamine + Undecaprenyl-diphospho-N-acetylmuramoyl-L-alanyl-D-glutamyl-meso-2-6-diaminopimeloyl-D-alanyl-D-alanine ⇌ UDP + Undecaprenyl-diphospho-N-acetylmuramoyl--N-acetylglucosamine-L-ala-D-glu-meso-2-6-diaminopimeloyl-D-ala-D-ala  (cytosol)
   Genes: CP036523_1_731

9. Phosphoenolpyruvate:UDP-N-acetyl-D-glucosamine 1-carboxyvinyl-transferase, EC 2.5.1.7
   Phosphoenolpyruvate + UDP-N-acetylglucosamine → Phosphate + UDP-N-acetylglucosamine enolpyruvate  (cytosol)
   Genes: CP036523_1_253
   KEGG R00660; MetaNetX MNXR105032

10. UDP-N-acetylmuramate:NADP+ oxidoreductase, EC 1.3.1.98
   H+ + NADH + UDP-N-acetylglucosamine enolpyruvate → NAD + UDP-MurNAc  (cytosol)
   Genes: CP036523_1_355
   MetaNetX MNXR108012

11. UDP-N-acetylmuramate:L-alanine ligase (ADP-forming), EC 6.3.2.8
   ATP + L-Alanine + UDP-MurNAc → Phosphate + H+ + ADP + UDP-N-acetylmuramoyl-L-alanine  (cytosol)
   Genes: CP036523_1_2204
   MetaNetX MNXR105039

12. UDP-N-acetylmuramate:NADP+ oxidoreductase, EC 1.3.1.98
   H+ + NADPH + UDP-N-acetylglucosamine enolpyruvate → NADP + UDP-MurNAc  (cytosol)
   Genes: CP036523_1_355
   MetaNetX MNXR105041

13. D-AlanineD-Alanine ligase (ADP-forming), EC 6.3.2.4
   ATP + 2 D-Alanine → Phosphate + H+ + ADP + Ala-Ala  (cytosol)
   Genes: CP036523_1_1542
   KEGG R01150; MetaNetX MNXR95678

14. UDP-N-acetylmuramoyl-L-alanyl-D-glutamyl-L-lysine:alanyl-D-alanine ligase (ADP-forming), EC 6.3.2.10
   ATP + Ala-Ala + UDP-N-acetylmuramoyl-L-alanyl-D-glutamyl-L-lysine → Phosphate + H+ + ADP + UDP-N-acetylmuramoyl-L-alanyl-D-glutamyl-L-lysyl-D-alanyl-D-alanine  (cytosol)
   Genes: CP036523_1_728

Subsystem: PEPTIDOGLYCANSYN-PWY2